One subsystem of Gut microbiome atlas model msp_0263, a genome-scale metabolic model of Bifidobacterium adolescentis (metagenomic species pangenome msp_0263): 12 reactions.
The model file names no subsystems; reactions are grouped by the subsystem or pathway that their identifiers have in BiGG, VMH, KEGG or MetaCyc, so a group may be only a fragment of its pathway.

1. 5-fluorouridine:phosphate alpha-D-ribosyltransferase, EC 2.4.2.3
   Ribose 1-phosphate + 5-FU <=> Phosphate + H+ + 5-Fluorouridine  (cytosol)

2. ATP:5-fluorouridine 5'-phosphotransferase, EC 2.7.1.48
   ATP + 5-Fluorouridine <=> ADP + 5-Fluorouridine monophosphate  (cytosol)

3. 5-fluorouridine monophosphate:diphosphate, EC 2.4.2.10
   PRPP + 5-FU => PPi + 5-Fluorouridine monophosphate  (cytosol)

4. 6-thioinosine 5'-monophosphate:diphosphate, EC 2.4.2.8
   PRPP + Mercaptopurine <=> PPi + 6-Thioinosine 5'-monophosphate  (cytosol)

5. 6-thioinosine 5'-monophosphate:NAD+ oxidoreductase, EC 1.1.1.205
   H2O + NAD + 6-Thioinosine 5'-monophosphate <=> NADH + H+ + 6-Thioxanthine 5'-monophosphate  (cytosol)

6. 6-methylthiopurine 5'-monophosphate ribonucleotide:diphosphate, EC 2.4.2.8
   PRPP + 6-Methylmercaptopurine => PPi + 6-Methylthioinosine-5'-monophosphate  (cytosol)

7. 6-thioguanosine monophosphate:diphosphate, EC 2.4.2.8
   PRPP + Thioguanine <=> PPi + 6-Thioguanosine monophosphate  (cytosol)

8. 6-thioxanthine 5'-monophosphate:L-glutamine amido-ligase, EC 6.3.5.2
   PPi + AMP + L-Glutamate + H+ + 6-Thioguanosine monophosphate => H2O + ATP + L-Glutamine + 6-Thioxanthine 5'-monophosphate  (cytosol)

9. SN38 glucuronide glucuronosohydrolase, EC 3.2.1.31
   H2O + SN-38G => Glucuronate + SN-38  (cytosol)

10. capecitabine hydrolase, EC 3.1.1.1
   H2O + Capecitabine => CO2 + 5'-Deoxy-5-fluorocytidine + 1-Pentanol  (cytosol)

11. rxn12028, EC 3.1.1.1
   H2O + Irinotecan => H+ + SN-38 + 1,4'-Bipiperidine-1'-carboxylic acid  (cytosol)

12. rxn12030, EC 3.1.1.1
   H2O + NPC => H+ + SN-38 + 4-Amino-1-piperidinecarboxylic acid  (cytosol)

Subsystem: Drug metabolism - other enzymes